A KEGG organism pathway
Organism: Sphingorhabdus sp. M41 (Prokaryotes > Bacteria > Alphaproteobacteria > Sphingorhabdus)
The steps and any description are KEGG's general ones. This genome's genes are matched to them by orthology.

## Genes
* AZE99_08420: serine acetyltransferase [K00640; EC 2.3.1.30]

The pathway described above: Exopolysaccharide biosynthesis - Sphingorhabdus sp. M41
KEGG pathway sphg00543
Class: Metabolism > Glycan biosynthesis and metabolism

Extracellular polysaccharides or exopolysaccharides (EPS) are diverse macromolecules synthesized by microorganisms and secreted into the surrounding environment. Major parts of biofilms for bacterial communities are formed by exopolysaccharides, such as colonic acid, alginate, Psl polysaccharide, poly-N-acetyl-glucosamine and vibrio polysaccharide. Other examples of EPSs include amylovoran and stewartan in plant-pathogenic bacteria, as well as industrially used xanthan.
